One subsystem of SRR9220271.asm1 (Gibbons-Lab/2021_microbiome_course_data), a genome-scale metabolic model of an organism or community that the file does not name: 3 reactions and 2 genes.
The model file names no subsystems; reactions are grouped by the subsystem or pathway that their identifiers have in BiGG, VMH, KEGG or MetaCyc, so a group may be only a fragment of its pathway.

reaction | equation | compartment | EC | gene rule | PMID
Cellulose synthase  UDP forming | H2O [cytosol] + 4 UDPglucose [cytosol] -> Cellulose (n=4 repeating units) [periplasm] + 4 H+ [cytosol] + 4 UDP [cytosol] | several | - | k141_42_94 | -
Endo 1 4 D glucanase cellolose | Cellulose (n=4 repeating units) + H2O -> 2 Cellobiose | periplasm | - | - | -
Beta glucosidase  periplasmic | Cellobiose + H2O -> 2 D-Glucose | periplasm | - | k141_9_43 | -

Subsystem: Cell Envelope Biosynthesis, Cellulose Metabolism